One subsystem of KBase model GCF_000011025.1, a genome-scale metabolic model of Rothia mucilaginosa DY-18: 6 reactions and 7 genes.
The model file names no subsystems; reactions are grouped by the subsystem or pathway that their identifiers have in BiGG, VMH, KEGG or MetaCyc, so a group may be only a fragment of its pathway.

reaction | equation | compartment | EC | gene rule | PMID
nitrite transport in via proton symport, reversible | H+ [extracellular space] + Nitrite [extracellular space] <-> H+ [cytosol] + Nitrite [cytosol] | several | - | RMDY18_RS02025 | -
Cadmium-translocating P-type ATPase | H2O [cytosol] + ATP [cytosol] + Cd2+ [cytosol] -> ADP [cytosol] + Phosphate [cytosol] + H+ [cytosol] + Cd2+ [extracellular space] | several | 3.6.3.3, 3.6.3.46, 3.A.3.-.- | RMDY18_RS00435 | -
zinc transport via ABC system | H2O [cytosol] + ATP [cytosol] + Zn2+ [extracellular space] -> ADP [cytosol] + Phosphate [cytosol] + Zn2+ [cytosol] + H+ [cytosol] | several | 3.A.1.15.-, 7.2.2.s | RMDY18_RS03155 and RMDY18_RS08525 and RMDY18_RS08535 and RMDY18_RS03150 and RMDY18_RS03145 | -
ATP phosphohydrolase (ferric-ion-transporting) | H2O [cytosol] + ATP [cytosol] + fe3 [extracellular space] -> ADP [cytosol] + Phosphate [cytosol] + H+ [cytosol] + fe3 [cytosol] | several | 3.6.3.30, 7.2.2.e | - | -
Mercury (Hg+2) ABC transporter | H2O [cytosol] + ATP [cytosol] + Hg2+ [cytosol] -> ADP [cytosol] + Phosphate [cytosol] + H+ [cytosol] + Hg2+ [extracellular space] | several | - | RMDY18_RS00435 | -
Hydrogen sulfide oxidation | Sulfate + H+ -> 2 O2 + H2S | cytosol | - | - | -

Genes: RMDY18_RS02025, RMDY18_RS00435, RMDY18_RS03155, RMDY18_RS08525, RMDY18_RS08535, RMDY18_RS03150, RMDY18_RS03145

Subsystem: Inorganic Ion Transport and Metabolism